999420.3 (emmamglass/ProbioticsAndWomensHealth): Transport
Organism: Parabacteroides merdae CL03T12C32
39 reactions.
The model file names no subsystems; reactions are grouped by the subsystem or pathway that their identifiers have in BiGG, VMH, KEGG or MetaCyc, so a group may be only a fragment of its pathway.

1. Abc-Type Manganese Permease Complex, EC 3.6.3.35, 3.A.1.15.-, 7.2.2.c
   Mn2+ [extracellular] + H2O [extracellular] + ATP [cytosol] ⇌ Mn2+ [cytosol] + ADP [cytosol] + Phosphate [cytosol] + H+ [cytosol]

2. Fructose-6-phosphate transport via phosphate antiport
   D-fructose-6-phosphate [extracellular] + 2 Phosphate [extracellular] ⇌ 2 Phosphate [cytosol] + D-fructose-6-phosphate [cytosol]

3. D-Fructose 6-phosphate transport via proton symport
   H+ [extracellular] + D-fructose-6-phosphate [extracellular] ⇌ H+ [cytosol] + D-fructose-6-phosphate [cytosol]

4. Riboflavin permease
   Riboflavin [extracellular] ⇌ Riboflavin [cytosol]

5. adenosine transport via diffusion (extracellular to periplasm)
   Adenosine [extracellular] ⇌ Adenosine [cytosol]

6. L-valine transport via ABC system (periplasm), EC 3.6.3.22
   L-Valine [extracellular] + H2O [extracellular] + ATP [cytosol] → ADP [cytosol] + Phosphate [cytosol] + H+ [cytosol] + L-Valine [cytosol]

7. Thiamine Transport Via Abc System, EC 7.6.2.p
   Thiamin [extracellular] + H2O [extracellular] + ATP [cytosol] → ADP [cytosol] + Phosphate [cytosol] + H+ [cytosol] + Thiamin [cytosol]

8. calcium efflux  via ABC system, EC 3.6.3.-, 3.6.3.8, 7.2.2.h
   H2O [extracellular] + ATP [cytosol] + Ca2+ [extracellular] ⇌ Ca2+ [cytosol] + ADP [cytosol] + Phosphate [cytosol] + H+ [cytosol]

9. magnesium transport in/out via permease (no H+), EC 1.A.35.-.-
   Mg [extracellular] ⇌ Mg [cytosol]

10. tryptophan uptake
   L-Tryptophan [extracellular] ⇌ L-Tryptophan [cytosol]

11. Nicotinamide Transport
   Nicotinamide [extracellular] ⇌ Nicotinamide [cytosol]

12. Cotransport of L-phenylalanine and H+
   2 L-Phenylalanine [extracellular] + 2 H+ [extracellular] ⇌ 2 L-Phenylalanine [cytosol] + 2 H+ [cytosol]

13. Light_rxn_1
   2 NADPH [cytosol] + O2 [cytosol] + 14 H+ [cytosol] → 2 H2O [extracellular] + 2 NADP [cytosol] + 12 H+ [extracellular]

14. sulfate transport via sodium symport
   Sulfate [extracellular] + 2 Na+ [extracellular] ⇌ Sulfate [cytosol] + 2 Na+ [cytosol]

15. Cotransport of L-leucine and H+
   2 H+ [extracellular] + 2 L-Leucine [extracellular] ⇌ 2 H+ [cytosol] + 2 L-Leucine [cytosol]

16. Trithionate Reductase
   Ubiquinol-8 [extracellular] + Trithionate [extracellular] ⇌ Sulfite [cytosol] + H2S2O3 [cytosol] + Ubiquinone-8 [cytosol]

17. Cotransport of L-histidine and H+
   2 L-Histidine [extracellular] + 2 H+ [extracellular] ⇌ 2 H+ [cytosol] + 2 L-Histidine [cytosol]

18. Phosphate-Transporting Atpase, EC 3.6.3.27, 3.A.1.7.-, 7.3.2.1
   H2O [extracellular] + Phosphate [extracellular] + ATP [cytosol] → ADP [cytosol] + 2 Phosphate [cytosol] + H+ [cytosol]

19. nitrite Reductase (Ubiquinole-8, periplasm)
   H+ [extracellular] + Nitrite [extracellular] + 3 Ubiquinol-8 [extracellular] → 2 H2O [cytosol] + NH3 [cytosol] + 3 Ubiquinone-8 [cytosol]

20. TRANS-RXN0-240.cp
   BIOT [extracellular] ⇌ BIOT [cytosol]

21. Chloride/Proton Antiport
   2 Cl- [extracellular] + H+ [extracellular] ⇌ H+ [cytosol] + 2 Cl- [cytosol]

22. Rxnbwi-115367.Ce
   Co2+ [extracellular] + H2O [extracellular] + ATP [cytosol] ⇌ ADP [cytosol] + Phosphate [cytosol] + H+ [cytosol] + Co2+ [cytosol]

23. Pantothenate transport via diffusion (extracellular to periplasm)
   PAN [extracellular] ⇌ PAN [cytosol]

24. TRANS-RXN0-205.cp
   Pyridoxol [extracellular] ⇌ Pyridoxol [cytosol]

25. ATP phosphohydrolase (polar-amino-acid-importing), EC 3.6.3.21
   H2O [extracellular] + ATP [cytosol] + L-Tyrosine [extracellular] → ADP [cytosol] + Phosphate [cytosol] + H+ [cytosol] + L-Tyrosine [cytosol]

26. Cotransport of L-methionine and H+
   2 L-Methionine [extracellular] + 2 H+ [extracellular] ⇌ 2 L-Methionine [cytosol] + 2 H+ [cytosol]

27. L-proline transport via diffusion (extracellular to periplasm)
   L-Proline [extracellular] ⇌ L-Proline [cytosol]

28. Folate Transport (Plasma Membrane)
   Folate [extracellular] ⇌ Folate [cytosol]

29. Cotransport of L-serine and H+
   2 L-Serine [extracellular] + 2 H+ [extracellular] ⇌ 2 L-Serine [cytosol] + 2 H+ [cytosol]

30. Cotransport of L-cysteine and H+
   2 H+ [extracellular] + 2 L-Cysteine [extracellular] ⇌ 2 H+ [cytosol] + 2 L-Cysteine [cytosol]

31. sodium independent glutamine/arginine exchange
   L-Arginine [extracellular] + L-Glutamine [extracellular] ⇌ L-Arginine [cytosol] + L-Glutamine [cytosol]

32. Cotransport of L-alanine and H+
   2 L-Alanine [extracellular] + 2 H+ [extracellular] ⇌ 2 L-Alanine [cytosol] + 2 H+ [cytosol]

33. glucose 1-dehydrogenase (NADP) extracellular
   NADP [cytosol] + D-Glucose [extracellular] ⇌ NADPH [cytosol] + H+ [cytosol] + Gluconolactone [cytosol]

34. L-lysine transport via diffusion (extracellular to periplasm)
   L-Lysine [extracellular] ⇌ L-Lysine [cytosol]

35. Asparagine/Na+ symporter
   L-Asparagine [extracellular] + Na+ [extracellular] ⇌ L-Asparagine [cytosol] + Na+ [cytosol]

36. L-threonine  via sodium symport (periplasm)
   L-Threonine [extracellular] + Na+ [extracellular] ⇌ L-Threonine [cytosol] + Na+ [cytosol]

37. L-Isoleucine Transport In Via Sodium Symport
   L-Isoleucine [extracellular] + Na+ [extracellular] ⇌ L-Isoleucine [cytosol] + Na+ [cytosol]

38. Cotransport of L-glycine and H+
   2 Glycine [extracellular] + 2 H+ [extracellular] ⇌ 2 Glycine [cytosol] + 2 H+ [cytosol]

39. aspartate-glutamate peroxisomal shuttle
   L-Glutamate [extracellular] + L-Aspartate [extracellular] ⇌ L-Glutamate [cytosol] + L-Aspartate [cytosol]